One subsystem of SRR22360839_bin.3 (ParkinsonLab/Chicken_microbiome), a genome-scale metabolic model of an organism or community that the file does not name: 4 reactions and 1 gene.

- D-glucose-6-phosphate <=> D-fructose-6-phosphate in the cytosol. D-glucose-6-phosphate aldose-ketose-isomerase (EC 5.3.1.9), encoded by k141_34917_1455_1. KEGG R00771; MetaNetX MNXR106678.
- beta-D-Glucose 6-phosphate <=> D-fructose-6-phosphate in the cytosol. beta-D-Glucose 6-phosphate ketol-isomerase (EC 5.3.1.9), encoded by k141_34917_1455_1.
- D-glucose-6-phosphate <=> beta-D-Glucose 6-phosphate in the cytosol. alpha-D-Glucose 6-phosphate ketol-isomerase (EC 5.3.1.9), encoded by k141_34917_1455_1.
- 6-O-phosphonato-alpha-D-glucopyranose <=> 6-O-phosphonato-beta-D-fructofuranose in the cytosol. alpha-D-Glucose 6-phosphate ketol-isomerase (EC 5.3.1.9), encoded by k141_34917_1455_1.

Subsystem: starch biosynthesis